Bile acid biosynthesis in Homo sapiens (part 1 of 2)
Subsystem of blankName (saracardoso/Metabolic_Models), a genome-scale metabolic model of Homo sapiens. It holds 230 reactions and 97 genes.

1. MAR01581, EC 1.14.13.17
   cholesterol + H+ + NADPH + O2 -> 7alpha-hydroxycholesterol + H2O + NADP+  (endoplasmic reticulum)
   Genes: CYP7A1
   Evidence: PMID 1591235, 2106520, 7288293

2. MAR01584, EC 1.1.1.181
   7alpha-hydroxycholesterol + NAD+ -> 7alpha-hydroxycholest-4-en-3-one + H+ + NADH  (endoplasmic reticulum)
   Genes: HSD3B7

3. MAR01589, EC 1.14.13.95
   7alpha-hydroxycholest-4-en-3-one + H+ + NADPH + O2 -> 7alpha,12alpha-dihydroxycholest-4-en-3-one + H2O + NADP+  (endoplasmic reticulum)
   Genes: CYP8B1
   Evidence: PMID 1591235, 6806291 Closed in the default model.

4. MAR01590, EC 1.14.13.95
   7alpha-hydroxycholest-4-en-3-one + H+ + NADH + O2 -> 7alpha,12alpha-dihydroxycholest-4-en-3-one + H2O + NAD+  (endoplasmic reticulum)
   Genes: CYP8B1 Closed in the default model.

5. Cholest-5-Ene-3Beta, 7Alpha-Diol:NAD+ 3-Oxidoreductase Bile Acid Biosynthesis, EC 1.1.1.181
   25-hydroxycholesterol + NADP+ <-> 7alpha-hydroxycholest-4-en-3-one + H+ + NADPH  (endoplasmic reticulum)
   Genes: HSD3B7
   Evidence: PMID 12679481

6. MAR01585, EC 1.1.1.181
   7alpha-hydroxycholesterol + NADP+ -> 7alpha-hydroxycholest-4-en-3-one + H+ + NADPH  (endoplasmic reticulum)
   Genes: HSD3B7
   Evidence: PMID 12679481

7. MAR01595, EC 1.3.1.3, 1.3.99.6
   7alpha,12alpha-dihydroxycholest-4-en-3-one + H+ + NADPH -> 7alpha,12alpha-dihydroxy-5beta-cholestan-3-one + NADP+  (cytosol)
   Genes: AKR1D1
   Evidence: PMID 7508385 Closed in the default model.

8. MAR01598, EC 1.1.1.50
   7alpha,12alpha-dihydroxy-5beta-cholestan-3-one + H+ + NADH -> 5beta-cholestan-3alpha,7alpha,12alpha-triol + NAD+  (cytosol)
   Genes: AKR1C4
   Evidence: PMID 1591235, 3459552 Closed in the default model.

9. MAR01604, EC 1.14.13.15
   5beta-cholestan-3alpha,7alpha,12alpha-triol + H+ + NADPH + O2 -> 5beta-cholestane-3alpha,7alpha,12alpha,26-tetrol + H2O + NADP+  (cytosol)
   Genes: CYP27A1
   Evidence: PMID 1591235, 271969, 4026854, 7077149 Closed in the default model.

10. MAR01608, EC 1.14.13.15
   5beta-cholestane-3alpha,7alpha,12alpha,26-tetrol + NAD+ -> 3alpha,7alpha,12alpha-trihydroxy-5beta-cholestan-26-al + H+ + NADH  (cytosol)
   Genes: CYP27A1
   Evidence: PMID 1591235, 6338006 Closed in the default model.

11. MAR01611, EC 1.14.13.15
   3alpha,7alpha,12alpha-trihydroxy-5beta-cholestan-26-al + H2O + NAD+ -> 3alpha,7alpha,12alpha-trihydroxy-5beta-cholestanate + 2 H+ + NADH  (cytosol)
   Genes: CYP27A1
   Evidence: PMID 1591235, 5723340, 5914340 Closed in the default model.

12. MAR01627, EC 6.2.1.7
   3alpha,7alpha,12alpha-trihydroxy-5beta-cholestanate + ATP + CoA -> 25(R)THCA-CoA + AMP + PPi  (cytosol)
   Genes: SLC27A5 or SLC27A2
   Evidence: PMID 10479480, 10749848, 11980911

13. Aldehyde Dehydrogenase (NAD+), EC 1.2.1.3
   3alpha,7alpha,12alpha-trihydroxy-5beta-cholestanate + 2 H+ + NADH -> H2O + NAD+ + 3alpha,7alpha,12alpha-trihydroxy-5beta-cholestan-27-al  (cytosol)
   Genes: ALDH3A1 or ALDH9A1
   Evidence: PMID 1591235 Closed in the default model.

14. RE2626C
   H2O + NADP+ + 3alpha,7alpha,12alpha-trihydroxy-5beta-cholestan-27-al -> 3alpha,7alpha,12alpha-trihydroxy-5beta-cholestanate + 2 H+ + NADPH  (cytosol)
   Evidence: PMID 9210654, 9660774 Closed in the default model.

15. MAR01803, EC 1.14.13.15
   3alpha,7alpha,12alpha-trihydroxy-5beta-cholestan-26-al + H+ + NADH -> 5beta-cholestane-3alpha,7alpha,12alpha,27-tetraol + NAD+  (cytosol)
   Genes: CYP27A1
   Evidence: PMID 9660774 Closed in the default model.

16. MAR01804, EC 1.14.13.-
   5beta-cholestane-3alpha,7alpha,12alpha,27-tetraol + H+ + NADPH + O2 -> 5beta-cholestane-3alpha,7alpha,12alpha,27,27-pentaol + H2O + NADP+  (cytosol)
   Genes: CYP2E1 or CYP27A1
   Evidence: PMID 9210654, 9660774 Closed in the default model.

17. RE3252C
   5beta-cholestane-3alpha,7alpha,12alpha,27,27-pentaol -> H2O + 3alpha,7alpha,12alpha-trihydroxy-5beta-cholestan-27-al  (cytosol)
   Evidence: PMID 9210654, 9660774 Closed in the default model.

18. RE3251C
   5beta-cholestane-3alpha,7alpha,12alpha,26-tetrol + H+ + NADPH + O2 -> 5beta-cholestane-3alpha,7alpha,12alpha,27,27-pentaol + H2O + NADP+  (cytosol)
   Evidence: PMID 9210654, 9660774 Closed in the default model.

19. MAR01599, EC 1.1.1.50, 1.1.1.213
   7alpha,12alpha-dihydroxy-5beta-cholestan-3-one + H+ + NADPH -> 5beta-cholestan-3alpha,7alpha,12alpha-triol + NADP+  (cytosol)
   Genes: AKR1C2 or AKR1C1 or AKR1C3 or AKR1C4
   Evidence: PMID 1591235, 3459552 Closed in the default model.

20. MAR01605, EC 1.14.13.15
   5beta-cholestan-3alpha,7alpha,12alpha-triol + H+ + NADPH + O2 -> 5beta-cholestane-3alpha,7alpha,12alpha,26-tetrol + H2O + NADP+  (mitochondria)
   Genes: CYP27A1
   Evidence: PMID 1708392, 2019602, 9660774 Closed in the default model.

21. MAR01609, EC 1.14.13.15
   5beta-cholestane-3alpha,7alpha,12alpha,26-tetrol + NAD+ -> 3alpha,7alpha,12alpha-trihydroxy-5beta-cholestan-26-al + H+ + NADH  (mitochondria)
   Genes: CYP27A1 Closed in the default model.

22. MAR01613, EC 1.14.13.15
   3alpha,7alpha,12alpha-trihydroxy-5beta-cholestan-26-al + NADH + O2 -> 3alpha,7alpha,12alpha-trihydroxy-5beta-cholestanate + H2O + NAD+  (mitochondria)
   Genes: CYP27A1 Closed in the default model.

23. Aldehyde Dehydrogenase (NAD+), EC 1.2.1.3
   3alpha,7alpha,12alpha-trihydroxy-5beta-cholestanate + 2 H+ + NADH -> 3alpha,7alpha,12alpha-trihydroxy-5beta-cholestan-27-al + H2O + NAD+  (mitochondria)
   Genes: ALDH2 or ALDH1B1 or ALDH7A1
   Evidence: PMID 1591235 Closed in the default model.

24. MAR01806, EC 1.14.13.15
   3alpha,7alpha,12alpha-trihydroxy-5beta-cholestan-27-al + H+ + NADH -> 5beta-cholestane-3alpha,7alpha,12alpha,27-tetraol + NAD+  (mitochondria)
   Genes: CYP27A1
   Evidence: PMID 9660774 Closed in the default model.

25. MAR01805, EC 1.14.13.-
   5beta-cholestane-3alpha,7alpha,12alpha,27-tetraol + H+ + NADPH + O2 -> 5beta-cholestane-3alpha,7alpha,12alpha,27,27-pentaol + H2O + NADP+  (mitochondria)
   Genes: CYP2E1 or CYP27A1
   Evidence: PMID 9210654, 9660774 Closed in the default model.

26. MAR01807, EC 1.14.13.15
   3alpha,7alpha,12alpha-trihydroxy-5beta-cholestan-27-al + H2O -> 5beta-cholestane-3alpha,7alpha,12alpha,27,27-pentaol  (mitochondria)
   Genes: CYP27A1
   Evidence: PMID 9210654, 9660774 Closed in the default model.

27. RE2626M
   3alpha,7alpha,12alpha-trihydroxy-5beta-cholestan-27-al + H2O + NADP+ -> 3alpha,7alpha,12alpha-trihydroxy-5beta-cholestanate + 2 H+ + NADPH  (mitochondria)
   Genes: CYP27A1
   Evidence: PMID 9210654, 9660774 Closed in the default model.

28. MAR01614, EC 1.14.13.15
   3alpha,7alpha,12alpha-trihydroxy-5beta-cholestan-26-al + NADPH + O2 -> 3alpha,7alpha,12alpha-trihydroxy-5beta-cholestanate + H2O + NADP+  (mitochondria)
   Genes: CYP27A1
   Evidence: PMID 1708392, 9660774 Closed in the default model.

29. MAR01610, EC 1.14.13.15
   5beta-cholestane-3alpha,7alpha,12alpha,26-tetrol + NADP+ -> 3alpha,7alpha,12alpha-trihydroxy-5beta-cholestan-26-al + H+ + NADPH  (mitochondria)
   Genes: CYP27A1
   Evidence: PMID 1708392, 9660774 Closed in the default model.

30. RE2625M, EC 1.14.13.67
   5beta-cholestane-3alpha,7alpha,12alpha,26-tetrol + NAD+ -> 3alpha,7alpha,12alpha-trihydroxy-5beta-cholestan-27-al + H+ + NADH  (mitochondria)
   Genes: CYP27A1
   Evidence: PMID 9660774 Closed in the default model.

31. RE3251M
   5beta-cholestane-3alpha,7alpha,12alpha,26-tetrol + H+ + NADPH + O2 -> 5beta-cholestane-3alpha,7alpha,12alpha,27,27-pentaol + H2O + NADP+  (mitochondria)
   Genes: CYP27A1
   Evidence: PMID 9210654, 9660774 Closed in the default model.

32. MAR01624, EC 6.2.1.7
   3alpha,7alpha,12alpha-trihydroxy-5beta-cholestanate + ATP + CoA -> 25(R)THCA-CoA + AMP + PPi  (endoplasmic reticulum)
   Genes: SLC27A5 or SLC27A2
   Evidence: PMID 10198260, 3183523, 8301225 Closed in the default model.

33. MAR01625, EC 6.2.1.7
   3alpha,7alpha,12alpha-trihydroxy-5beta-cholestanate + ATP + CoA -> 25(R)THCA-CoA + AMP + PPi  (peroxisome)
   Genes: SLC27A5 or SLC27A2 Closed in the default model.

34. MAR01632, EC 5.1.99.4
   25(R)THCA-CoA -> 25(S)THCA-CoA  (peroxisome)
   Genes: AMACR
   Evidence: PMID 11864182, 11060344, 10709654, 11060344, 11060344 Closed in the default model.

35. MAR01638, EC 1.3.3.6, 1.17.99.-
   25(S)THCA-CoA + FADH2 + O2 -> 3alpha,7alpha,12alpha-trihydroxy-5beta-cholest-24-enoyl-CoA + FAD + 2 H2O  (peroxisome)
   Genes: ACOX3 or ACOX1 Closed in the default model.

36. MAR01642, EC 4.2.1.107
   3alpha,7alpha,12alpha-trihydroxy-5beta-cholest-24-enoyl-CoA + H2O -> (24R,25R)3alpha,7alpha,12alpha,24-tetrahydroxy-5beta-cholestanoyl-CoA  (peroxisome)
   Genes: ACAA1 and EHHADH and HSD17B4
   Evidence: PMID 8902629 Closed in the default model.

37. MAR01646, EC 1.1.1.35, 1.1.1.211
   (24R,25R)3alpha,7alpha,12alpha,24-tetrahydroxy-5beta-cholestanoyl-CoA + NAD+ -> 3alpha,7alpha,12alpha-trihydroxy-5beta-24-oxocholestanoyl-CoA + H+ + NADH  (peroxisome)
   Genes: ACAA1 and EHHADH and HSD17B4
   Evidence: PMID 11330072 Closed in the default model.

38. MAR01652, EC 2.3.1.176, 2.3.1.16
   3alpha,7alpha,12alpha-trihydroxy-5beta-24-oxocholestanoyl-CoA + CoA -> choloyl-CoA + propanoyl-CoA  (peroxisome)
   Genes: ACAA1 or SCP2 or MYO5B
   Evidence: PMID 1121274, 11356164, 6378901 Closed in the default model.

39. MAR01663, EC 3.1.2.27
   choloyl-CoA + H2O -> cholate + CoA + H+  (peroxisome)
   Genes: ACOT8
   Evidence: PMID 11454857, 10944470, 10817395, 11673457 Closed in the default model.

40. MAR01667, EC 2.3.1.65
   choloyl-CoA + taurine -> CoA + taurocholate  (peroxisome)
   Genes: BAAT
   Evidence: PMID 10884298, 12239217, 12543708, 15026425, 3741411, 6884990 Closed in the default model.

41. Bile Acid Coenzyme A: Amino Acid N-Acyltransferase, EC 2.3.1.65
   choloyl-CoA + glycine -> CoA + glycocholate  (peroxisome)
   Genes: BAAT Closed in the default model.

42. Hydroxysteroid (17-Beta) Dehydrogenase 4, EC 3.10.1.1
   3alpha,7alpha,12alpha-trihydroxy-5beta-cholest-24-enoyl-CoA + H+ + NADPH + O2 -> 3alpha,7alpha,12alpha-trihydroxy-5beta-24-oxocholestanoyl-CoA + H2O + NADP+  (peroxisome)
   Genes: HSD17B4 Closed in the default model.

43. MAR01639, EC 1.3.3.6, 1.17.99.-
   25(S)THCA-CoA + O2 -> 3alpha,7alpha,12alpha-trihydroxy-5beta-cholest-24-enoyl-CoA + H2O2  (peroxisome)
   Genes: ACOX3 or ACOX1
   Evidence: PMID 11356170, 8943006 Closed in the default model.

44. MAR01635, EC 5.1.99.4
   25(R)THCA-CoA -> 25(S)THCA-CoA  (mitochondria)
   Genes: AMACR
   Evidence: PMID 11864182, 11060344, 10709654, 11060344, 11060344

45. MAR01637, EC 1.3.3.6, 1.17.99.-
   25(S)THCA-CoA + O2 -> 3alpha,7alpha,12alpha-trihydroxy-5beta-cholest-24-enoyl-CoA + H2O2  (mitochondria)
   Genes: ACOX3 or ACOX1
   Evidence: PMID 10709654

46. MAR01653, EC 2.3.1.176, 2.3.1.16
   3alpha,7alpha,12alpha-trihydroxy-5beta-24-oxocholestanoyl-CoA + CoA -> choloyl-CoA + propanoyl-CoA  (mitochondria)
   Genes: ACAA1 or SCP2 or MYO5B
   Evidence: PMID 1121274, 11356164, 6378901

47. MAR01662, EC 3.1.2.27
   choloyl-CoA + H2O -> cholate + CoA + H+  (mitochondria)
   Genes: ACOT8
   Evidence: PMID 11454857, 10944470, 10817395, 11673457

48. MAR03799, EC 3.1.2.2
   H2O + propanoyl-CoA -> CoA + H+ + propanoate  (mitochondria)
   Genes: ACOT7 or ACOT2 or BAAT or ACOT4 or ACOT1 or ACOT6
   Evidence: PMID 11013297, 11013297 Closed in the default model.

49. MAR01659
   ATP [cytosol] + choloyl-CoA [cytosol] + H2O [cytosol] -> ADP [cytosol] + choloyl-CoA [peroxisome] + H+ [cytosol] + Pi [cytosol]
   Genes: IDH3G or PDZD4 or ABCD1 or SLC6A8 or PNCK or DUSP9 or SSR4 or SRPK3 or BCAP31 or PLXNB3 or L1CAM
   Evidence: PMID 18619829 Closed in the default model.

50. MAR01660, EC 3.1.2.27
   choloyl-CoA + H2O -> cholate + CoA + H+  (cytosol)
   Genes: ACOT8
   Evidence: PMID 10884298 Closed in the default model.

51. MAR01830, EC 1.14.13.17
   cholate + H2O + NADP+ -> 3alpha,12alpha-dihydroxy-5beta-cholanate + H+ + NADPH + O2  (cytosol)
   Genes: CYP7A1
   Evidence: PMID 12393855, 11344576 Closed in the default model.

52. MAR01832, EC 6.2.1.7
   3alpha,12alpha-dihydroxy-5beta-cholanate + ATP + CoA <-> AMP + deoxycholoyl-CoA + PPi  (cytosol)
   Genes: SLC27A5 or SLC27A2
   Evidence: PMID 6639941

53. MAR01835, EC 2.3.1.65
   CoA + H+ + taurodeoxycholate <-> deoxycholoyl-CoA + taurine  (cytosol)
   Genes: BAAT
   Evidence: PMID 11980911, 11980911, 10884298

54. MAR10069
   deoxycholoyl-CoA + glycine -> CoA + glycodeoxycholate  (cytosol) Closed in the default model.

55. Glycodeoxycholic acid sulfotransferase, EC 2.8.2.14
   glycodeoxycholate + PAPS -> H+ + PAP + Glycodeoxycholic acid 3-sulfate  (cytosol)
   Genes: SULT2A1
   Evidence: PMID 16949895, 19131563, 25210150 Closed in the default model.

56. MAR01843, EC 2.8.2.14
   PAPS + taurolithocholate <-> H+ + PAP + sulfotaurolithocholate  (cytosol)
   Genes: SULT2A1

57. MAR01668, EC 2.3.1.65
   choloyl-CoA + taurine -> CoA + taurocholate  (cytosol)
   Genes: BAAT
   Evidence: PMID 10884298, 12239217, 12543708, 15026425, 3741411, 6884990

58. Taurocholic acid sulfotransferase, EC 2.8.2.14
   PAPS + taurocholate -> H+ + PAP + Taurocholic acid 3-sulfate  (cytosol)
   Genes: SULT2A1
   Evidence: PMID 16949895, 19131563, 25210150 Closed in the default model.

59. MAR01723, EC 2.3.1.65
   chenodeoxycholoyl-CoA + taurine -> CoA + taurochenodeoxycholate  (cytosol)
   Genes: BAAT
   Evidence: PMID 12810727, 6884990

60. Taurochenodeoxycholic acid 6alpha-hydroxylase, EC 1.14.13.97
   NADPH + O2 + taurochenodeoxycholate -> H2O + NADP+ + Taurohyocholic acid; N-(3alpha,6alpha,7alpha-Trihydroxy-5beta-cholan-24-oyl)taurine  (cytosol)
   Genes: CYP3A4
   Evidence: PMID 10216279, 17263554 Closed in the default model.

61. Taurochenodeoxycholic acid sulfotransferase, EC 2.8.2.14
   PAPS + taurochenodeoxycholate -> H+ + PAP + Taurochenodeoxycholic acid 3-sulfate  (cytosol)
   Genes: SULT2A1
   Evidence: PMID 16949895, 19131563, 25210150 Closed in the default model.

62. MAR01841, EC 6.2.1.-, 2.3.1.65
   AMP + H+ + PPi + taurolithocholate <-> ATP + lithocholate + taurine  (cytosol)
   Genes: BAAT
   Evidence: PMID 11980911, 11980911

63. MAR01838, EC 1.14.13.97
   2 H+ + lithocholate + NADPH + O2 -> H2O + hyodeoxycholate + NADP+  (cytosol)
   Genes: CYP3A4 Closed in the default model.

64. UDP-Glucuronosyltransferase (UGT) cytosolic (hyodeoxycholic acid), EC 2.4.1.17
   hyodeoxycholate + UDP-glucuronate -> H+ + UDP + Hyodeoxycholic acid-24glucuronide, HDCA-24G  (cytosol)
   Genes: UGT2A3 or UGT2A1 or UGT1A3
   Evidence: PMID 10529008, 8244999, 21995321, 23756265 Closed in the default model.

65. UDP-Glucuronosyltransferase (UGT) cytosolic (hyodeoxycholic acid), EC 2.4.1.17
   hyodeoxycholate + UDP-glucuronate -> H+ + UDP + Hyodeoxycholic acid-6glucuronide, HDCA-6G  (cytosol)
   Genes: UGT2A3 or UGT2B4 or UGT2B7 or UGT2A1
   Evidence: PMID 10529008, 8244999, 23756265 Closed in the default model.

66. MAR10121, EC 6.2.1.7
   ATP + CoA + hyodeoxycholate -> AMP + H+ + PPi + hyodeoxycholoyl-CoA  (cytosol) Closed in the default model.

67. MAR10122
   H2O + hyodeoxycholoyl-CoA -> CoA + hyodeoxycholate  (cytosol) Closed in the default model.

68. MAR10123
   taurine + hyodeoxycholoyl-CoA -> CoA + H+ + tauro-hyodeoxycholic acid  (cytosol) Closed in the default model.

69. MAR10124
   glycine + hyodeoxycholoyl-CoA -> CoA + H+ + glycohyodeoxycholic acid  (cytosol) Closed in the default model.

70. MAR01839, EC 1.14.13.95
   H+ + lithocholate + NADPH + O2 -> 3alpha,12alpha-dihydroxy-5beta-cholanate + H2O + NADP+  (cytosol)
   Genes: CYP8B1
   Evidence: PMID 11980911

71. MAR01834, EC 3.5.1.24
   3alpha,12alpha-dihydroxy-5beta-cholanate + glycine + H+ -> glycodeoxycholate + H2O  (cytosol) Closed in the default model.

72. 3-dehydro-deoxycholic acid formation, EC 1.14.13.97
   3alpha,12alpha-dihydroxy-5beta-cholanate + H+ + NADPH + O2 -> 2 H2O + NADP+ + 3-dehydro-Deoxycholate  (cytosol)
   Genes: CYP3A4
   Evidence: PMID 15708356, 17263554 Closed in the default model.

73. UDP-Glucuronosyltransferase (UGT) cytosolic (deoxycholic acid), EC 2.4.1.17
   3alpha,12alpha-dihydroxy-5beta-cholanate + UDP-glucuronate -> UDP + Deoxycholic acid-24glucuronide, CDA-24G  (cytosol)
   Genes: UGT2B7 or UGT2A1
   Evidence: PMID 23756265, 21995321 Closed in the default model.

74. UDP-Glucuronosyltransferase (UGT) cytosolic (deoxycholic acid), EC 2.4.1.17
   3alpha,12alpha-dihydroxy-5beta-cholanate + UDP-glucuronate -> UDP + Deoxycholic acid-3glucuronide, CDA-3G  (cytosol)
   Genes: UGT2B7 or UGT2A1
   Evidence: PMID 23756265, 21995321 Closed in the default model.

75. Deoxycholic acid sulfotransferase, EC 2.8.2.14
   3alpha,12alpha-dihydroxy-5beta-cholanate + PAPS -> H+ + PAP + Deoxycholic acid 3-sulfate  (cytosol)
   Genes: SULT2A1
   Evidence: PMID 16949895, 19131563, 25210150 Closed in the default model.

76. MAR01844, EC 6.2.1.-, 2.3.1.65
   AMP + glycolithocholate + H+ + PPi <-> ATP + glycine + lithocholate  (cytosol)
   Genes: BAAT
   Evidence: PMID 11980911, 11980911

77. MAR01670, EC 2.3.1.65
   choloyl-CoA + glycine -> CoA + glycocholate  (cytosol)
   Genes: BAAT
   Evidence: PMID 10884298, 12239217, 12543708, 15026425, 3741411, 6884990

78. Glycocholic acid sulfotransferase, EC 2.8.2.14
   glycocholate + PAPS -> H+ + PAP + Glycocholic acid 3-sulfate  (cytosol)
   Genes: SULT2A1
   Evidence: PMID 16949895, 19131563, 25210150 Closed in the default model.

79. MAR01722, EC 2.3.1.65
   chenodeoxycholoyl-CoA + glycine -> CoA + glycochenodeoxycholate  (cytosol)
   Genes: BAAT
   Evidence: PMID 12810727, 6884990 Closed in the default model.

80. Glycochenodeoxycholic acid sulfotransferase, EC 2.8.2.14
   glycochenodeoxycholate + PAPS -> H+ + PAP + Glycochenodeoxycholic acid 3-sulfate  (cytosol)
   Genes: SULT2A1
   Evidence: PMID 16949895, 19131563, 25210150 Closed in the default model.

81. Formation of Glycoursodeoxycholate
   glycine + Ursodeoxycholyl Coenzyme A -> CoA + glycoursodeoxycholate  (cytosol)
   Genes: BAAT
   Evidence: PMID 11344576, 6631218

82. Transport of Bile Acid, Glycoursodeoxycholate, Active Transport
   ATP [cytosol] + glycoursodeoxycholate [cytosol] + H2O [cytosol] -> ADP [cytosol] + glycoursodeoxycholate [extracellular] + H+ [cytosol] + Pi [cytosol]
   Genes: ABCB11 or ABCC3 or ABCC11
   Evidence: PMID 19498215 Closed in the default model.

83. Glycoursodeoxycholic acid sulfotransferase, EC 2.8.2.14
   glycoursodeoxycholate + PAPS -> H+ + PAP + Glycoursodeoxycholic acid 3-sulfate  (cytosol)
   Genes: SULT2A1
   Evidence: PMID 16949895, 19131563, 25210150 Closed in the default model.

84. MAR10108
   glycine + hyocholoyl-CoA -> CoA + H+ + glycohyocholic acid  (cytosol)
   Evidence: PMID 12810727, 6884990 Closed in the default model.

85. MAR10114
   glycine + dehydrocholoyl-CoA -> CoA + H+ + glycodehydrocholic acid  (cytosol)
   Evidence: PMID 12810727, 6884990 Closed in the default model.

86. MAR10131
   glycine + ursodeoxycholoyl-CoA -> CoA + glycoursodeoxycholate  (cytosol) Closed in the default model.

87. 3-dehydro-lithocholic acid formation, EC 1.14.13.97
   H+ + lithocholate + NADPH + O2 -> 2 H2O + NADP+ + 3-dehydro-Lithocholate  (cytosol)
   Genes: CYP3A4
   Evidence: PMID 15708356, 17263554 Closed in the default model.

88. UDP-Glucuronosyltransferase (UGT) cytosolic (lithocholic acid), EC 2.4.1.17
   lithocholate + UDP-glucuronate -> UDP + Lithocholic acid-24glucuronide, CDCA-24G  (cytosol)
   Genes: UGT2A3 or UGT2B7 or UGT2A1 or UGT1A3
   Evidence: PMID 17058234, 23756265, 25210150 Closed in the default model.

89. UDP-Glucuronosyltransferase (UGT) cytosolic (lithocholic acid), EC 2.4.1.17
   lithocholate + UDP-glucuronate -> UDP + Lithocholic acid-3glucuronide, CDCA-3G  (cytosol)
   Genes: UGT2A3 or UGT2B7 or UGT2A1
   Evidence: PMID 17058234, 23756265, 25210150, 16749861, 10529008, 21995321 Closed in the default model.

90. Lithocholic acid sulfotransferase, EC 2.8.2.14
   lithocholate + PAPS -> H+ + PAP + Lithocholic acid 3-sulfate  (cytosol)
   Genes: SULT2A1
   Evidence: PMID 16949895, 19131563, 25210150 Closed in the default model.

91. Formation of Tauroursodeoxycholate
   taurine + Ursodeoxycholyl Coenzyme A -> CoA + tauroursodeoxycholate  (cytosol)
   Genes: BAAT
   Evidence: PMID 11344576, 6631218

92. Transport of Bile Acid, Tauroursodeoxycholate, Active Transport
   ATP [cytosol] + H2O [cytosol] + tauroursodeoxycholate [cytosol] -> ADP [cytosol] + H+ [cytosol] + Pi [cytosol] + tauroursodeoxycholate [extracellular]
   Genes: ABCB11 or ABCC3 or ABCC11
   Evidence: PMID 19498215 Closed in the default model.

93. Tauroursodeoxycholic acid sulfotransferase, EC 2.8.2.14
   PAPS + tauroursodeoxycholate -> H+ + PAP + Tauroursodeoxycholic acid 3-sulfate  (cytosol)
   Genes: SULT2A1
   Evidence: PMID 16949895, 19131563, 25210150 Closed in the default model.

94. MAR10099
   taurine + omega-muricholoyl-CoA -> CoA + H+ + tauro-omega-muricholic acid  (cytosol)
   Evidence: PMID 12810727, 6884990 Closed in the default model.

95. MAR10107
   taurine + hyocholoyl-CoA -> CoA + H+ + taurohyocholic acid  (cytosol)
   Evidence: PMID 12810727, 6884990 Closed in the default model.

96. MAR10113
   taurine + dehydrocholoyl-CoA -> CoA + H+ + taurodehydrocholic acid  (cytosol)
   Evidence: PMID 12810727, 6884990 Closed in the default model.

97. MAR10130
   taurine + ursodeoxycholoyl-CoA -> CoA + tauroursodeoxycholate  (cytosol) Closed in the default model.

98. 3-dehydrocholic acid formation, EC 1.14.13.97
   cholate + H+ + NADPH + O2 -> 2 H2O + NADP+ + 3-Dehydrocholic acid; 3oxo-7alpha,12alpha-Dihydroxy-5beta-cholan-24-oic acid  (cytosol)
   Genes: CYP3A4
   Evidence: PMID 15708356, 17263554 Closed in the default model.

99. UDP-Glucuronosyltransferase (UGT) cytosolic (cholic acid), EC 2.4.1.17
   cholate + UDP-glucuronate -> UDP + Cholic acid-24glucuronide, CA-24G  (cytosol)
   Genes: UGT2A1
   Evidence: PMID 10529008, 8244999, 21995321, 23756265 Closed in the default model.

100. Cholic acid sulfotransferase, EC 2.8.2.14
   cholate + PAPS -> H+ + PAP + Cholic acid 3-sulfate  (cytosol)
   Genes: SULT2A1
   Evidence: PMID 16949895, 19131563, 25210150 Closed in the default model.

101. MAR01673, EC 1.3.1.3, 1.3.99.6
   7alpha-hydroxycholest-4-en-3-one + H+ + NADPH -> 7alpha-hydroxy-5beta-cholestan-3-one + NADP+  (cytosol)
   Genes: AKR1D1
   Evidence: PMID 7508385 Closed in the default model.

102. MAR01676, EC 1.1.1.213, 1.1.1.50
   7alpha-hydroxy-5beta-cholestan-3-one + H+ + NADPH -> 5beta-cholestane-3alpha,7alpha-diol + NADP+  (cytosol)
   Genes: AKR1C2 or AKR1C1 or AKR1C3 or AKR1C4
   Evidence: PMID 1554355, 1591235, 3459552 Closed in the default model.

103. MAR01681, EC 1.14.13.15
   5beta-cholestane-3alpha,7alpha-diol + H+ + NADPH + O2 -> 5beta-cholestane-3alpha,7alpha,26-triol + H2O + NADP+  (cytosol)
   Genes: CYP27A1
   Evidence: PMID 1708392, 2019602, 9660774 Closed in the default model.

104. MAR01684, EC 1.1.1.1
   3alpha,7alpha-dihydroxy-5beta-cholestan-26-al + H+ + NADH <-> 5beta-cholestane-3alpha,7alpha,26-triol + NAD+  (cytosol)
   Genes: ADHFE1 or ADH6 or ADH1A or ADH7 or ADH1B or ADH5 or ADH4 or ADH1C
   Evidence: PMID 5487878, 6338006, 6379302

105. RE1826C, EC 1.1.1.1
   5beta-cholestane-3alpha,7alpha-diol + H+ + NADPH + O2 -> H2O + NADP+ + 5beta-cholestane-3alpha,7alpha,27-triol  (cytosol)
   Evidence: PMID 11454857 Closed in the default model.

106. RE1804C, EC 1.5.3.11
   NAD+ + 5beta-cholestane-3alpha,7alpha,27-triol -> 3alpha,7alpha-dihydroxy-5beta-cholestan-26-al + H+ + NADH  (cytosol)
   Evidence: PMID 9660774 Closed in the default model.

107. MAR01692, EC 1.2.1.3
   3alpha,7alpha-dihydroxy-5beta-cholestan-26-al + H2O + NAD+ -> 3alpha,7alpha-dihydroxy-5beta-cholestanate + 2 H+ + NADH  (cytosol)
   Genes: ALDH3A2 or ALDH2 or ALDH1B1 or ALDH9A1 or ALDH7A1
   Evidence: PMID 11182138, 8155713, 9538213 Closed in the default model.

108. MAR01697, EC 6.2.1.28, 6.2.1.7
   3alpha,7alpha-dihydroxy-5beta-cholestanate + ATP + CoA -> 25(R)DHCA-CoA + AMP + PPi  (cytosol)
   Genes: SLC27A5 or SLC27A2
   Evidence: PMID 10479480, 10749848, 11980911

109. Propionyl Coenzyme A C2-Trimethyltridecanoyltransferase, EC 2.3.1.154
   25(R)DHCA-CoA + CoA + O2 -> chenodeoxycholoyl-CoA + H2O + propanoyl-CoA  (cytosol)
   Evidence: PMID 10706581 Closed in the default model.

110. MAR01718, EC 3.1.2.2
   chenodeoxycholoyl-CoA + H2O -> chenodiol + CoA + H+  (cytosol)
   Genes: ACOT7 or ACOT2 or BAAT or ACOT4 or ACOT1 or ACOT6
   Evidence: PMID 11673457, 11454857, 10944470, 10817395 Closed in the default model.

111. MAR01729, EC 2.8.2.14
   chenodiol + PAPS -> H+ + PAP + sulfochenodeoxycholate  (cytosol)
   Genes: SULT2A1

112. MAR01730, EC 3.1.6.2
   H2O + sulfochenodeoxycholate -> chenodiol + H+ + sulfate  (cytosol)
   Genes: STS
   Evidence: PMID 1606923, 10049998 Closed in the default model.

113. MAR01726, EC 6.2.1.7
   AMP + chenodeoxycholoyl-CoA + PPi -> ATP + chenodiol + CoA  (cytosol)
   Genes: SLC27A5 or SLC27A2
   Evidence: PMID 10749848, 10884298, 15026425, 438652, 6173037 Closed in the default model.

114. RE1807C, EC 5.3.3.8
   3alpha,7alpha-dihydroxy-5beta-cholestan-26-al + H2O + NADP+ <-> 3alpha,7alpha-dihydroxy-5beta-cholestanate + 2 H+ + NADPH  (cytosol)
   Evidence: PMID 9660774

115. MAR01678, EC 1.1.1.50
   7alpha-hydroxy-5beta-cholestan-3-one + H+ + NADH -> 5beta-cholestane-3alpha,7alpha-diol + NAD+  (cytosol)
   Genes: AKR1C4
   Evidence: PMID 1554355, 1591235, 3459552 Closed in the default model.

116. MAR01682, EC 1.14.13.15
   5beta-cholestane-3alpha,7alpha-diol + H+ + NADPH + O2 -> 5beta-cholestane-3alpha,7alpha,26-triol + H2O + NADP+  (mitochondria)
   Genes: CYP27A1
   Evidence: PMID 1708392, 2019602, 9660774 Closed in the default model.